One subsystem of MAG1 (Sahak212/metabolic_models), a genome-scale metabolic model of an organism or community that the file does not name: 4 reactions and 4 genes.

reaction | equation | compartment | EC | gene rule | PMID
(2R,3S)-3-methylmalate:NAD+ oxidoreductase | NAD + D-erythro-3-Methylmalate -> CO2 + NADH + 2-Oxobutyrate | cytosol | 1.1.1.85 | gnl_Prokka_MAG1_2_1159962_1160912 | -
acetyl-CoA:3-methyl-2-oxobutanoate C-acetyltransferase (thioester-hydrolysing, carboxymethyl-forming) | H2O + Acetyl-CoA + 3-Methyl-2-oxobutanoate -> H+ + CoA + 2-Isopropylmalate | cytosol | 2.3.3.13, 4.1.3.12 | gnl_Prokka_MAG1_2_370510_369434 or gnl_Prokka_MAG1_2_2295423_2294359 or gnl_Prokka_MAG1_2_1156352_1157431 | -
3-Isopropylmalate:NAD+ oxidoreductase | NAD + 3-Isopropylmalate <-> H+ + NADH + 2-isopropyl-3-oxosuccinate | cytosol | 1.1.1.85 | gnl_Prokka_MAG1_2_1159962_1160912 | -
3-isopropylmalate dehydrogenase | NAD + 3-Isopropylmalate -> CO2 + NADH + 4MOP | cytosol | 1.1.1.85 | gnl_Prokka_MAG1_2_1159962_1160912 | -

Genes: gnl_Prokka_MAG1_2_1159962_1160912, gnl_Prokka_MAG1_2_370510_369434, gnl_Prokka_MAG1_2_2295423_2294359, gnl_Prokka_MAG1_2_1156352_1157431

Subsystem: 3-methylbutanol biosynthesis (engineered)